One subsystem of AGORA 1.03 Methyloversatilis universalis Fam50001, a genome-scale metabolic model of Methyloversatilis universalis Fam50001: 4 reactions and 5 genes.

1. Aminobutyraldehyde Dehydrogenase, EC 1.2.1.-, 1.2.1.19, 1.2.1.3
   4-Aminobutanal + H2O + NAD+ -> 4-Aminobutanoate + 2 H+ + NADH  (cytosol)
   Genes: g.216519.CDS.1883 or g.216519.CDS.421 or g.216519.CDS.3248

2. 4-Aminobutyraldehyde:nad[c]+ oxidoreductase
   4-Aminobutanal + H2O + NADP+ <-> 4-Aminobutanoate + 2 H+ + NADPH  (cytosol)
   Genes: g.216519.CDS.1883

3. Aspartate 1-Decarboxylase, EC 4.1.1.11, 4.1.1.15
   L-aspartate(1-) + H+ -> beta-alanine + CO2  (cytosol)
   Genes: g.216519.CDS.1002 or g.216519.CDS.3391

4. Beta-Aminopropion Aldehyde:NAD+ Oxidoreductase
   beta-Aminopropion aldehyde + H2O + NAD+ -> beta-alanine + 2 H+ + NADH  (cytosol)
   Genes: g.216519.CDS.1883 or g.216519.CDS.3248

Subsystem: beta-Alanine metabolism